Path2Models BMID000000142180: Carbon fixation in photosynthetic organisms
Organism: Lactobacillus casei W56
14 reactions and 19 genes.
The model assigns no subsystems; reactions are grouped by the KEGG pathway of their KEGG reaction, so a group may be only a fragment of its pathway. Arrows are two-way because the pipeline did not curate directions.

1. D-fructose-1,6-bisphosphate D-glyceraldehyde-3-phosphate-lyase (glycerone-phosphate-forming), EC 4.1.2.13
   D-fructofuranose 1,6-bisphosphate(4-) ⇌ D-glyceraldehyde 3-phosphate + glycerone phosphate  (intracellular)
   Genes: BN194_03550 or BN194_04000 or BN194_04130 or BN194_04370 or BN194_05060

2. D-glyceraldehyde-3-phosphate:NAD+ oxidoreductase (phosphorylating), EC 1.2.1.12, 1.2.1.13, 1.2.1.59
   H(+) + NADH(2-) + 3-phosphonato-D-glyceroyl phosphate(4-) ⇌ D-glyceraldehyde 3-phosphate + NAD(+) + phosphate  (intracellular)
   Genes: BN194_11010

3. D-glyceraldehyde-3-phosphate aldose-ketose-isomerase, EC 5.3.1.1
   glycerone phosphate ⇌ D-glyceraldehyde 3-phosphate  (intracellular)
   Genes: BN194_11030

4. D-glyceraldehyde-3-phosphate:NADP+ oxidoreductase (phosphorylating), EC 1.2.1.13, 1.2.1.59
   H(+) + 3-phosphonato-D-glyceroyl phosphate(4-) + NADPH ⇌ NADP(+) + D-glyceraldehyde 3-phosphate + phosphate  (intracellular)
   Genes: BN194_11010

5. (S)-malate:NAD+ oxidoreductase (decarboxylating), EC 1.1.1.38, 1.1.1.39, 1.1.1.40, 4.1.1.3
   NAD(+) + (S)-malate ⇌ NADH(2-) + CO(2) + pyruvate  (intracellular)
   Genes: BN194_08070 or BN194_30060

6. ATP:oxaloacetate carboxy-lyase (transphosphorylating;phosphoenolpyruvate-forming), EC 4.1.1.49
   CO(2) + ADP + phosphoenolpyruvate ⇌ ATP + oxaloacetate  (intracellular)
   Genes: BN194_20000

7. phosphate:oxaloacetate carboxy-lyase (adding phosphate;phosphoenolpyruvate-forming), EC 4.1.1.31
   H(+) + oxaloacetate + phosphate ⇌ CO(2) + H2O + phosphoenolpyruvate  (intracellular)
   Genes: BN194_20000

8. ATP:pyruvate,phosphate phosphotransferase, EC 2.7.9.1
   pyruvate + ATP + phosphate ⇌ H(+) + diphosphate(3-) + AMP + phosphoenolpyruvate  (intracellular)
   Genes: BN194_24730

9. L-Alanine:2-oxoglutarate aminotransferase, EC 2.6.1.2
   pyruvate + L-glutamate ⇌ 2-oxoglutarate + L-alanine zwitterion  (intracellular)
   Genes: BN194_23140

10. Sedoheptulose 1,7-bisphosphate D-glyceraldehyde-3-phosphate-lyase, EC 4.1.2.-, 4.1.2.13
   D-erythrose 4-phosphate(2-) + glycerone phosphate ⇌ sedoheptulose 1,7-bisphosphate(4-)  (intracellular)
   Genes: BN194_03550 or BN194_04000 or BN194_04130 or BN194_04370 or BN194_05060

11. D-Fructose-1,6-bisphosphate 1-phosphohydrolase, EC 3.1.3.11
   H2O + D-fructofuranose 1,6-bisphosphate(4-) ⇌ beta-D-fructofuranose 6-phosphate(2-) + phosphate  (intracellular)
   Genes: BN194_21660 or BN194_15570

12. ATP:3-phospho-D-glycerate 1-phosphotransferase, EC 2.7.2.3
   3-phosphonato-D-glyceroyl phosphate(4-) + ADP ⇌ 3-phospho-D-glycerate + ATP  (intracellular)
   Genes: BN194_11020

13. D-Ribulose-5-phosphate 3-epimerase, EC 5.1.3.1
   D-xylulose 5-phosphate(2-) ⇌ D-ribulose 5-phosphate(2-)  (intracellular)
   Genes: BN194_18000 or BN194_28630

14. D-ribose-5-phosphate aldose-ketose-isomerase, EC 5.3.1.20, 5.3.1.6
   D-ribulose 5-phosphate(2-) ⇌ D-ribose 5-phosphate  (intracellular)
   Genes: BN194_24490 or BN194_28600